Selenoamino acid metabolism in an organism or community that the file does not name
Subsystem of Generated by getModelFromHomology using iCre (pramotec/GSMN_chlamy), a genome-scale metabolic model of an organism or community that the file does not name. It holds 18 reactions and 26 genes.

- O-Acetyl-L-serine + Selenide <=> Acetate + 2 H+ + Selenocysteine in the chloroplast. O3-Acetyl-L-serine acetate-lyase (adding hydrogen sulfide), chloroplast (EC 2.5.1.47), encoded by g15488.t1 or g4923.t1 or g5315.t1 or g15488.t1 or g4923.t1 or g5315.t1. Included by getModelFromHomology
- O-Acetyl-L-homoserine + Selenocysteine => Acetate + Selenocystathionine in the chloroplast. O-Acetylhomoserine succinate-lyase (adding cysteine), chloroplast (EC 2.5.1.48), encoded by g12076.t1. Included by getModelFromHomology
- H2O + Selenocystathionine => H+ + Ammonium + Pyruvate + Selenohomocysteine in the chloroplast. Selenocystathionine L-homocysteine-lyase (deaminating), chloroplast (EC 4.4.1.8), encoded by g11303.t1 or g3227.t1. Included by getModelFromHomology
- H+ + O-Phospho-L-homoserine + Selenocysteine => Phosphate + Selenocystathionine in the chloroplast. O-Phosphorylhomoserine succinate-lyase (adding cysteine), chloroplast (EC 2.5.1), encoded by g12076.t1. Included by getModelFromHomology
- Selenocysteine + O-Succinyl-L-homoserine => Selenocystathionine + Succinate in the chloroplast. O-Succinyl-L-homoserine succinate-lyase (adding cysteine), chloroplast (EC 2.5.1.48), encoded by g12076.t1. Included by getModelFromHomology
- H2O + Se-Adenosylselenohomocysteine <=> Adenosine + H+ + Selenohomocysteine in the cytosol. Se-Adenosylselenohomocysteine hydrolase (EC 3.3.1.1), encoded by g8890.t1. Included by getModelFromHomology
- ATP + L-Serine + tRNA(Sec) => AMP + H+ + Diphosphate + L-Seryl-tRNA(Sec) in the mitochondria. selenocysteine---tRNA ligase (EC 6.1.1.11), encoded by g11137.t1 or g1380.t1 or g19275.t1 or g331.t1 or g1097.t1 or g11137.t1. Included by getModelFromHomology
- Selenophosphate + L-Seryl-tRNA(Sec) => Phosphate + L-Selenocysteinyl-tRNA(Sec) in the mitochondria. Selenocysteine synthase (EC 2.9.1.1), no gene assigned. additional rxns from iCre1355 model
- 6 Reduced ferredoxin + Selenite => 6 Oxidized ferredoxin + 3 H2O + 6 H+ + Selenide in the cytosol. Selenite:ferredoxin oxidoreductase, cytosol (EC 1.8.7.1), encoded by (g11854.t1 or g14357.t1 or g4587.t1) and (OLD_iCre_Cre01.g006100.t1.2 or g4338.t1 or OLD_iCre_Cre06.g291650.t1.2). Included by getModelFromHomology
- O-Acetyl-L-serine + Selenide <=> Acetate + 2 H+ + Selenocysteine in the cytosol. O3-Acetyl-L-serine acetate-lyase (adding hydrogen sulfide), cytosol (EC 2.5.1.47), encoded by g363.t1 or g15488.t1 or g4923.t1 or g5315.t1 or g15488.t1 or g4923.t1 or g5315.t1 or g15488.t1 or g4923.t1 or g5315.t1. Included by getModelFromHomology
- O-Acetyl-L-homoserine + Selenocysteine => Acetate + Selenocystathionine in the cytosol. O-Acetylhomoserine succinate-lyase (adding cysteine), cytosol (EC 2.5.1.48), encoded by g12076.t1. Included by getModelFromHomology
- H2O + Selenocystathionine => H+ + Ammonium + Pyruvate + Selenohomocysteine in the cytosol. Selenocystathionine L-homocysteine-lyase (deaminating), cytosol (EC 4.4.1.8), encoded by g11303.t1 or g3227.t1. Included by getModelFromHomology
- H+ + O-Phospho-L-homoserine + Selenocysteine => Phosphate + Selenocystathionine in the cytosol. O-Phosphorylhomoserine succinate-lyase (adding cysteine), cytosol (EC 2.5.1), encoded by g12076.t1. Included by getModelFromHomology
- H+ + Pyridoxine phosphate + Selenocysteine => L-Alanine + Pyridoxal phosphate + Selenide in the cytosol. Selenocysteine reductase, encoded by g9281.t1 or g15268.t1 or g18468.t1. Included by getModelFromHomology
- Selenocysteine + O-Succinyl-L-homoserine => Selenocystathionine + Succinate in the cytosol. O-Succinyl-L-homoserine succinate-lyase (adding cysteine), cytosol (EC 2.5.1.48), encoded by g12076.t1. Included by getModelFromHomology
- 6 Reduced ferredoxin + Selenite => 6 Oxidized ferredoxin + 3 H2O + 6 H+ + Selenide in the mitochondria. Selenite:ferredoxin oxidoreductase, mitochondria (EC 1.8.7.1), encoded by (g11854.t1 or g14357.t1 or g4587.t1) and g12561.t1. Included by getModelFromHomology
- O-Acetyl-L-serine + Selenide <=> Acetate + 2 H+ + Selenocysteine in the mitochondria. O3-Acetyl-L-serine acetate-lyase (adding hydrogen sulfide), mitochondria (EC 2.5.1.47), encoded by g15488.t1 or g4923.t1 or g5315.t1 or g15488.t1 or g4923.t1 or g5315.t1 or g15488.t1 or g4923.t1 or g5315.t1. Included by getModelFromHomology
- ATP + H2O + Selenide => AMP + 2 H+ + Phosphate + Selenophosphate in the mitochondria. selenide, water dikinase (EC 2.7.9.3), encoded by g10339.t1 or g14331.t1 or g19307.t1. Included by getModelFromHomology